Pathway: Biosynthesis of amino acids - Bacteriovorax sp. As-1
KEGG pathway bavx01230
Organism: Bacteriovorax sp. As-1
Projected from a reference pathway through KEGG orthologs, so not all of it need apply to this organism.
Only part of this genome's gene assignments is listed here.
Class: Pathway map

This map presents a modular architecture of the biosynthesis pathways of twenty amino acids, which may be viewed as consisting of the core part and its extensions. The core part is the KEGG module for conversion of three-carbon compounds from glyceraldehyde-3P to pyruvate, together with the pathways around serine and glycine. This KEGG module is the most conserved one in the KEGG MODULE database and is found in almost all the completely sequenced genomes. The extensions are the pathways containing the reaction modules RM001, RM033, RM032, and RM002 for biosynthesis of branched-chain amino acids (left) and basic amino acids (bottom), and the pathways for biosynthesis of histidine and aromatic amino acids (top right). It is interesting to note that the so-called essential amino acids that cannot be synthesized in human and other organisms generally appear in these extensions. Furthermore, the bottom extension of basic amino acids appears to be most divergent containing multiple pathways for lysine biosynthesis and multiple gene sets for arginine biosynthesis.

Reactions:
- LL-2,6-Diaminoheptanedioate <=> meso-2,6-Diaminoheptanedioate (R02735, EC 5.1.1.7). Catalysed by diaminopimelate epimerase: dapF (ACN20O_06195).
- Phosphoenolpyruvate => Pyruvate. ATP + Pyruvate <=> ADP + Phosphoenolpyruvate (R00200, EC 2.7.1.40). Catalysed by pyruvate kinase: pyk (ACN20O_14955).
- L-Methionine => S-Adenosyl-L-methionine. Orthophosphate + Diphosphate + S-Adenosyl-L-methionine <=> ATP + L-Methionine + H2O (R00177, EC 2.5.1.6). Catalysed by S-adenosylmethionine synthetase: metK (ACN20O_10575).
- Phenylpyruvate => L-Phenylalanine. L-Phenylalanine + 2-Oxoglutarate <=> Phenylpyruvate + L-Glutamate (R00694, EC 2.6.1.9). Catalysed by histidinol-phosphate aminotransferase: hisC (ACN20O_06260).
- 3-(4-Hydroxyphenyl)pyruvate => L-Tyrosine. L-Tyrosine + 2-Oxoglutarate <=> 3-(4-Hydroxyphenyl)pyruvate + L-Glutamate (R00734, EC 2.6.1.9). Catalysed by histidinol-phosphate aminotransferase: hisC.
- L-Serine + L-Homocysteine => L-Cystathionine. L-Serine + L-Homocysteine <=> L-Cystathionine + H2O (R01290, EC 4.2.1.22). Catalysed by cystathionine beta-synthase: ACN20O_05470.
- 3-(Imidazol-4-yl)-2-oxopropyl phosphate => L-Histidinol phosphate. L-Histidinol phosphate + 2-Oxoglutarate <=> 3-(Imidazol-4-yl)-2-oxopropyl phosphate + L-Glutamate (R03243, EC 2.6.1.9). Catalysed by histidinol-phosphate aminotransferase: hisC.
